One subsystem of AGORA2 Streptococcus pneumoniae PNI0153, a genome-scale metabolic model of Streptococcus pneumoniae PNI0153, version 2.01: 15 reactions and 19 genes.

reaction | equation | compartment | EC | gene rule | PMID
acetaldehyde dehydrogenase (acetylating) | Acetaldehyde + CoA + NAD+ <-> Acetyl-CoA + H+ + NADH | cytosol | 1.2.1.10 | PNI0153_RS13715 | -
Acetyl-CoA:carbon-dioxide ligase (ADP-forming) | Acetyl-CoA + Carboxybiotin-carboxyl-carrier protein -> Holocarboxylase (biotin covalent bound to Lys residue of apoC) + Malonyl-CoA | cytosol | 6.4.1.2 | PNI0153_RS13295 and PNI0153_RS13300 | -
phosphotransacetylase | Acetyl-CoA + phosphate <-> Acetyl phosphate + CoA | cytosol | 2.3.1.8 | PNI0153_RS10785 | -
acetate kinase | Acetate + ATP <-> Acetyl phosphate + ADP | cytosol | 2.7.2.1 | PNI0153_RS13800 | -
alcohol dehydrogenase (glycerol) | D-Glyceraldehyde + H+ + NADH <-> Glycerol + NAD+ | cytosol | 1.1.1.1 | PNI0153_RS13715 or PNI0153_RS12800 or PNI0153_RS09400 | -
Lactaldehyde Dehydrogenase | H2O + (S)-lactaldehyde + NAD+ -> 2 H+ + L-lactate + NADH | cytosol | 1.2.1.22 | PNI0153_RS06815 | -
L-Lactate dehydrogenase, irreversible | 2 Ferricytochrome c + L-lactate -> 2 Ferrocytochrome C + 2 H+ + Pyruvate | cytosol | - | PNI0153_RS10110 | -
pyruvate formate lyase | CoA + Pyruvate -> Acetyl-CoA + Formate | cytosol | 2.3.1.54 | (PNI0153_RS12640 or PNI0153_RS13455) or (PNI0153_RS12610 or PNI0153_RS07545) | -
pyruvate oxidase | H+ + O2 + phosphate + Pyruvate -> Acetyl phosphate + CO2 + Hydrogen peroxide | cytosol | 1.2.3.3 | PNI0153_RS04450 | -
L-Lactate dehydrogenase (ubiquinone) | L-lactate + Ubiquinone-8 -> Pyruvate + Ubiquinol-8 | cytosol | 1.1.2.3 | PNI0153_RS10110 | -
L-Lactate dehydrogenase (menaquinone) | L-lactate + Menaquinone 8 -> Menaquinol 8 + Pyruvate | cytosol | 1.1.2.3 | PNI0153_RS10110 | -
phosphoenolpyruvate carboxylase, reversible | H+ + Oxaloacetate + phosphate <-> CO2 + H2O + Phosphoenolpyruvate | cytosol | 4.1.1.31 | PNI0153_RS10625 | -
Dihydroxyacetone phosphotransferase | glycerone + Phosphoenolpyruvate -> Dihydroxyacetone phosphate + Pyruvate | cytosol | 2.7.1.121 | (PNI0153_RS03095 or PNI0153_RS14125) or (PNI0153_RS03095 or PNI0153_RS14125) | -
Hydroxyacylglutathione Hydrolase | H2O + (R)-S-lactoylglutathionate(1-) -> Reduced glutathione + H+ + D-lactate | cytosol | 3.1.2.6 | PNI0153_RS08445 | -
Lactoylglutathione Lyase | Reduced glutathione + methylglyoxal -> (R)-S-lactoylglutathionate(1-) | cytosol | 4.4.1.5 | PNI0153_RS03305 | -

Subsystem: Pyruvate metabolism